AGORA2 Eubacterium rectale ERR1203958: Pentose phosphate pathway
Organism: Eubacterium rectale ERR1203958
15 reactions and 19 genes.

reaction | equation | compartment | EC | gene rule | PMID
2-dehydro-3-deoxy-D-gluconate-6-phosphate | 2-Dehydro-3-deoxy-D-gluconate 6-phosphate <=> Glyceraldehyde 3-phosphate + Pyruvate | cytosol | 4.1.2.14 | (ERR1203958.contigs.RAST.CDS.1045 or ERR1203958.contigs.RAST.CDS.774) and (ERR1203958.contigs.RAST.CDS.1045 or ERR1203958.contigs.RAST.CDS.774) | -
2-Deoxy-D-ribose-5-phosphate acetaldehyde-lyase | 2-deoxy-D-ribose 5-phosphate(2-) <=> Acetaldehyde + Glyceraldehyde 3-phosphate | cytosol | 4.1.2.4 | ERR1203958.contigs.RAST.CDS.1193 | -
Transaldolase | Glyceraldehyde 3-phosphate + Sedoheptulose 7-phosphate <=> D-Erythrose 4-phosphate + D-Fructose 6-phosphate | cytosol | 2.2.1.2 | ERR1203958.contigs.RAST.CDS.1815 or ERR1203958.contigs.RAST.CDS.652 | -
Sedoheptulose 1,7-bisphosphate D-glyceraldehyde-3-phosphate-lyase | Sedoheptulose 1,7-bisphosphate <=> Dihydroxyacetone phosphate + D-Erythrose 4-phosphate | cytosol | 4.1.2.13 | ERR1203958.contigs.RAST.CDS.2723 | -
Transketolase | D-Erythrose 4-phosphate + D-xylulose 5-phosphate(2-) <=> D-Fructose 6-phosphate + Glyceraldehyde 3-phosphate | cytosol | 2.2.1.1 | (ERR1203958.contigs.RAST.CDS.1229 or ERR1203958.contigs.RAST.CDS.654) or (ERR1203958.contigs.RAST.CDS.1228 or ERR1203958.contigs.RAST.CDS.653) | -
Transketolase | alpha-D-Ribose 5-phosphate + D-xylulose 5-phosphate(2-) <=> Glyceraldehyde 3-phosphate + Sedoheptulose 7-phosphate | cytosol | 2.2.1.1 | (ERR1203958.contigs.RAST.CDS.654 or ERR1203958.contigs.RAST.CDS.1229) or (ERR1203958.contigs.RAST.CDS.1228 or ERR1203958.contigs.RAST.CDS.653) | -
ATPSedoheptulose 7-phosphate 1-phosphotransferase | ATP + Sedoheptulose 7-phosphate => ADP + H+ + Sedoheptulose 1,7-bisphosphate | cytosol | 2.7.1.11 | ERR1203958.contigs.RAST.CDS.1224 or ERR1203958.contigs.RAST.CDS.2389 or ERR1203958.contigs.RAST.CDS.2645 | -
Phosphopentomutase | alpha-D-Ribose 1-phosphate <=> alpha-D-Ribose 5-phosphate | cytosol | 5.4.2.-, 5.4.2.2, 5.4.2.7 | ERR1203958.contigs.RAST.CDS.1196 | -
Phosphoribosylpyrophosphate Synthetase | ATP + alpha-D-Ribose 5-phosphate <=> AMP + H+ + 5-Phospho-alpha-D-ribose 1-diphosphate | cytosol | 2.7.6.1 | ERR1203958.contigs.RAST.CDS.1388 | -
Ribose-5-Phosphate Isomerase | alpha-D-Ribose 5-phosphate <=> D-ribulose 5-phosphate(2-) | cytosol | 5.3.1.6 | ERR1203958.contigs.RAST.CDS.1243 | -
Ribulose 5-Phosphate 3-Epimerase | D-ribulose 5-phosphate(2-) <=> D-xylulose 5-phosphate(2-) | cytosol | 5.1.3.1 | ERR1203958.contigs.RAST.CDS.2374 | -
D-Ribulokinase | ATP + D-ribulose => ADP + H+ + D-ribulose 5-phosphate(2-) | cytosol | 2.7.1.47 | ERR1203958.contigs.RAST.CDS.2752 | -
L-ribulokinase (L-ribulose) | ATP + L-Ribulose => ADP + H+ + L-Ribulose 5-phosphate | cytosol | 2.7.1.16 | ERR1203958.contigs.RAST.CDS.2752 | -
Xylulokinase | ATP + D-xylulose => ADP + H+ + D-xylulose 5-phosphate(2-) | cytosol | 2.7.1.17 | ERR1203958.contigs.RAST.CDS.1781 | -
2-Deoxy-D-Ribose 1-Phosphate 1, 5-Phosphomutase Ec:5.4.2.7 | 2-Deoxy-D-ribose 1-phosphate <=> 2-deoxy-D-ribose 5-phosphate(2-) | cytosol | 5.4.2.7 | ERR1203958.contigs.RAST.CDS.1196 | -